Folate mitochondrial in Homo sapiens
Subsystem of S1SBMLmodel (Benjamin-Reyes-S/Constraint_Based_Models_statistics-comparison), a genome-scale metabolic model of Homo sapiens. It holds 7 reactions and 8 genes.

1. r0514 Folate + NADPH + H+ --> Dihydrofolate + NADP+, EC 1.5.1.3, 1.5.1.33
   NADPH + Folate <-> NADP + Dihydrofolate  (mitochondrion)
   Genes: DHFR2 or DHFR
   Rhea 31103; KEGG R02236; MetaNetX MNXR97400

2. r0226 Dihydrofolate + NADPH + H+ --> Tetrahydrofolate + NADP+, EC 1.5.1.3
   H + NADPH + Dihydrofolate <-> NADP + Tetrahydrofolate  (mitochondrion)
   Genes: DHFR2 or DHFR
   Rhea 15009; KEGG R00939; MetaNetX MNXR97401

3. FTHFLm Tetrahydrofolate + Formate + ATP --> ADP + Orthophosphate + 10-Formyltetrahydrofolate, EC 6.3.4.3
   ATP + Tetrahydrofolate + Formate <-> 10-Formyltetrahydrofolate + ADP + Orthophosphate  (mitochondrion)
   Genes: MTHFD1L or MTHFD1
   Rhea 20221; KEGG R00943; MetaNetX MNXR99672

4. MTHFCm 5,10-Methenyltetrahydrofolate + H2O --> 10-Formyltetrahydrofolate + H+, EC 3.5.4.9, 1.5.1.15
   H2O + 5,10-Methenyltetrahydrofolate <-> 10-Formyltetrahydrofolate + H  (mitochondrion)
   Genes: MTHFD2L or MTHFD2 or MTHFD1
   Rhea 23700; KEGG R01655; MetaNetX MNXR188454

5. FTHFDHm MitoCore 10-Formyltetrahydrofolate + NADP+ + H2O --> Tetrahydrofolate + CO2 + NADPH + H+, EC 1.5.1.6
   10-Formyltetrahydrofolate + H2O + NADP -> H + NADPH + CO2 + Tetrahydrofolate  (mitochondrion)
   Genes: ALDH1L2 or ALDH1L1
   Rhea 10180; KEGG R00941; MetaNetX MNXR99670

6. MTHFDm 5,10-Methylenetetrahydrofolate + NADP+ --> 5,10-Methenyltetrahydrofolate + NADPH, EC 1.5.1.5, 1.5.1.15
   NADPH + 5,10-Methenyltetrahydrofolate -> NADP + 5,10-Methylenetetrahydrofolate  (mitochondrion)
   Genes: MTHFD2L or MTHFD1
   Rhea 22812; KEGG R01220; MetaNetX MNXR188456

7. MTHFD2m 5,10-Methylenetetrahydrofolate + NAD+ --> 5,10-Methenyltetrahydrofolate + NADH, EC 1.5.1.15, 1.5.1.5
   NADH + 5,10-Methenyltetrahydrofolate -> NAD + 5,10-Methylenetetrahydrofolate  (mitochondrion)
   Genes: MTHFD2L or MTHFD2
   Rhea 22892; KEGG R01218; MetaNetX MNXR188458